A KEGG organism pathway
Organism: Salmonella enterica subsp. enterica serovar Paratyphi C (Prokaryotes > Bacteria > Enterobacteria > Salmonella)
Genes are placed on KEGG's reference pathway by orthology. The organism may not use every step.

Genes:
* rncS (SPC_1068): ribonuclease III [K03685; EC 3.1.26.3]
* orn (SPC_4500): oligoribonuclease [K13288; EC 3.1.-.-]

Name of this pathway: Ribosome biogenesis in eukaryotes - Salmonella enterica subsp. enterica serovar Paratyphi C
KEGG pathway sei03008
Class: Genetic Information Processing > Translation

Ribosomes are the cellular factories responsible for making proteins. In eukaryotes, ribosome biogenesis involves the production and correct assembly of four rRNAs and about 80 ribosomal proteins. It requires hundreds of factors not present in the mature particle. In the absence of these proteins, ribosome biogenesis is stalled and cell growth is terminated even under optimal growth conditions. The primary pre-rRNA transcript is assembled into the 90S pre-ribosome, which contains both 40S and 60S assembly factors. Within this complex, the pre-rRNA is cleaved. pre-60S ribosomes are subjected to several sequential processing steps in the nucleoplasm involving numerous assembly intermediates before it is exported to the cytoplasm and matured into the 60S ribosomal subunit. The pre-40S ribosome is matured to the small ribosomal subunit in the cytoplasm by cleavage.
